1167_or_mb1_mdr_rdr_dp_mb2_lib_bz_fix (JorgeAEP/JorgeEspejel_MasterThesis): Secondary transporters
Organism: an organism or community that the file does not name
6 reactions and 4 genes.
The model file names no subsystems; reactions are grouped by the subsystem or pathway that their identifiers have in BiGG, VMH, KEGG or MetaCyc, so a group may be only a fragment of its pathway.

reaction | equation | compartment | EC | gene rule | PMID
CAt6 | Calcium [cytosol] + Sodium [extracellular space] <=> Calcium [extracellular space] + Sodium [cytosol] | several | - | - | -
GALt2_3 | Beta D-Galactose [extracellular space] + H+ [extracellular space] => Beta D-Galactose [cytosol] + H+ [cytosol] | several | - | - | -
MALt3r | H+ [extracellular space] + L-Malate [cytosol] => H+ [cytosol] + L-Malate [extracellular space] | several | - | BDLOJB_01340 | -
NAt6 | H+ [extracellular space] + Sodium [extracellular space] => H+ [cytosol] + Sodium [cytosol] | several | - | BDLOJB_05033 | -
SBTt2: D sorbitol transport in via proton symport | H+ [extracellular space] + D-Sorbitol [extracellular space] => H+ [cytosol] + D-Sorbitol [cytosol] | several | - | BDLOJB_01269 | -
r1143: Major Facilitator(MFS) TCDB:2.A.18.6.3 | L-Aspartate [extracellular space] + Sodium [extracellular space] => L-Aspartate [cytosol] + Sodium [cytosol] | several | - | BDLOJB_03020 | -

Genes: BDLOJB_01340, BDLOJB_05033, BDLOJB_01269, BDLOJB_03020